# Cardiolipin Biosynthesis CL(22:5(4Z,7Z,10Z,13Z,16Z)/14:0/20:3(11Z,14Z,17Z)/18:4(6Z,9Z,12Z,15Z)) (SMP0673362)

Organism: Rattus norvegicus
Category: Metabolite Pathway / Metabolic

## Summary
Cardiolipin (CL) is an important component of the inner mitochondrial membrane where it constitutes about 20% of the total lipid composition. It is essential for the optimal function of numerous enzymes that are involved in mitochondrial energy metabolism (Wikipedia). Cardiolipin biosynthesis occurs mainly in the mitochondria, but there also exists an alternative synthesis route for CDP-diacylglycerol that takes place in the endoplasmic reticulum. This second route may supplement this pathway. All membrane-localized enzymes are coloured dark green in the image. First, dihydroxyacetone phosphate (or glycerone phosphate) from glycolysis is used by the cytosolic enzyme glycerol-3-phosphate dehydrogenase [NAD(+)] to synthesize sn-glycerol 3-phosphate. Second, the mitochondrial outer membrane enzyme glycerol-3-phosphate acyltransferase esterifies an acyl-group to the sn-1 position of sn-glycerol 3-phosphate to form 1-acyl-sn-glycerol 3-phosphate (lysophosphatidic acid or LPA). Third, the enzyme 1-acyl-sn-glycerol-3-phosphate acyltransferase converts LPA into phosphatidic acid (PA or 1,2-diacyl-sn-glycerol 3-phosphate) by esterifying an acyl-group to the sn-2 position of the glycerol backbone. PA is then transferred to the inner mitochondrial membrane to continue cardiolipin synthesis. Fourth, magnesium-dependent phosphatidate cytidylyltransferase catalyzes the conversion of PA into CDP-diacylglycerol. Fifth, CDP-diacylglycerol--glycerol-3-phosphate 3-phosphatidyltransferase synthesizes phosphatidylglycerophosphate (PGP). Sixth, phosphatidylglycerophosphatase and protein-tyrosine phosphatase dephosphorylates PGP to form phosphatidylglycerol (PG). Last, cardiolipin synthase catalyzes the synthesis of cardiolipin by transferring a phosphatidyl group from a second CDP-diacylglycerol to PG. It requires a divalent metal cation cofactor.

## References
PMID 15057822, PMID 22673903, PMID 15489334, PMID 15632090